Ascorbate and aldarate metabolism in Streptococcus mutans 11A1
Subsystem of AGORA2 Streptococcus mutans 11A1, a genome-scale metabolic model of Streptococcus mutans 11A1, version 2.01. It holds 3 reactions and 4 genes.

1. L-ascorbate 6-phosphate lactonase (ASCBPL), EC 3.1.1.-
   L-ascorbate-6-phosphate + H2O => 3-keto-L-gulonate-6-phosphate + H+  (cytosol)
   Genes: SMU3_RS03820

2. galactarate dehydratase (GALCTD), EC 4.2.1.42
   D-Galactarate => 5-Dehydro-4-deoxy-D-glucarate + H2O  (cytosol)
   Genes: SMU3_RS09110 or WP_002274120.1

3. L-Gulono-1,4-lactone lactonohydrolase (LGCN14LACH)
   L-gulono-1,4-lactone + H2O <=> L-gulonate + H+  (cytosol)
   Genes: WP_002274290.1

Genes: SMU3_RS03820, SMU3_RS09110, WP_002274120.1, WP_002274290.1